Sulfur metabolism in Neisseria meningitidis M7124
Subsystem of 1095685.4 (emmamglass/PATHGENN), a genome-scale metabolic model of Neisseria meningitidis M7124. It holds 5 reactions and 5 genes.
The model file names no subsystems; reactions are grouped by the subsystem or pathway that their identifiers have in BiGG, VMH, KEGG or MetaCyc, so a group may be only a fragment of its pathway.
The model names genes by KEGG entries, such as azd:CDA09_01115. These are probably homologs, not this organism's own genes.

- 2 Cytochrome c3+ + H2S ⇌ S + H+ + 2 Cytochrome c2+ in the cytosol. hydrogen-sulfide:flavocytochrome c oxidoreductase (EC 1.8.2.3), encoded by azd:CDA09_01115.
- Decylubiquinone + 2 H2S2O3 ⇌ Decylubiquinol + Tetrathionate in the cytosol. thiosulfate:6-decylubiquinone oxidoreductase (EC 1.8.5.2), encoded by sclf:BB341_10115.
- 3-phosphoadenylylsulfate + trdrd ⇌ Adenosine 3-5-bisphosphate + H+ + Sulfite + trdox in the cytosol. Phosphoadenylyl-Sulfate Reductase (Thioredoxin) (EC 1.8.4.8), encoded by nma:NMA1366 or mthm:FZP57_04195.
- HCN + H2S2O3 ⇌ Thiocyanate + H+ + Sulfite in the cytosol. thiosulfate:cyanide sulfurtranserase (EC 2.8.1.1), encoded by bri:FDF13_08965.
- FAD + AMP + H+ + Sulfite → APS + FADH2 in the cytosol. Amp,Sulfite:Acceptor Oxidoreductase (Adenosine-5'-Phosphosulfate-Forming) (EC 1.8.99.2), no gene assigned.